output_pathwaytools_ec042 (PaulineGHG/aucomana): L-isoleucine biosynthesis IV
Organism: an organism or community that the file does not name
4 reactions and 10 genes.

1. 2-aceto-2-hydroxy-butyrate synthase
   H+ + pyruvate + 2-oxobutanoate -> (S)-2-aceto-2-hydroxybutanoate + CO2  (cytosol)
   Genes: (EC042_0079) or (EC042_4146) or (EC042_0080) or (EC042_4147) or (EC042_4026) or (EC042_4025) or (EC042_4756A)

2. branched-chain amino-acid aminotransferase
   L-isoleucine + 2-oxoglutarate <-> L-glutamate + (3S)-3-methyl-2-oxopentanoate  (cytosol)
   Genes: EC042_4148

3. 2,3-Dihydroxy-3-methylvalerate dehydratase
   (R)-2,3-dihydroxy-3-methylpentanoate -> H2O + (3S)-3-methyl-2-oxopentanoate  (cytosol)
   Genes: EC042_4149

4. propionate--coA ligase
   coenzyme A + propanoate + ATP -> propanoyl-CoA + diphosphate + AMP  (cytosol)
   Genes: EC042_0371